One subsystem of Model Exported from COBRA Toolbox (emilpaulitz/PCM), a genome-scale metabolic model of Arabidopsis thaliana: 8 reactions and 6 genes.

- Adenosine 5-triphosphate + Aspartate → Adenosine 5-diphosphate + Aspartyl-4-phosphate in the chloroplast. ATP:L-aspartate 4-phosphotransferase (EC 2.7.2.4), encoded by lcl_JAAGAX010000015.1_prot_KAF2290460.1_412 or lcl_JAAGAX010000015.1_prot_KAF2290471.1_401 or lcl_JAAGAX010000015.1_prot_KAF2290473.1_399. Rhea 23776, 23777; KEGG R00480; MetaNetX MNXR96085.
- NADP+ + Orthophosphate + Aspartate 4-semialdehyde ⇌ NADPH + H+, proton + Aspartyl-4-phosphate in the chloroplast. L-Aspartate-4-semialdehyde:NADP+ oxidoreductase (phosphorylating) (EC 1.2.1.11), no gene assigned. Rhea 24284, 24285; KEGG R02291; MetaNetX MNXR96039.
- NAD+ + Homoserine ⇌ NADH + H+, proton + Aspartate 4-semialdehyde in the chloroplast. L-Homoserine:NAD+ oxidoreductase (EC 1.1.1.3), encoded by lcl_JAAGAX010000015.1_prot_KAF2290460.1_412 or lcl_JAAGAX010000015.1_prot_KAF2290471.1_401 or lcl_JAAGAX010000015.1_prot_KAF2290473.1_399. Rhea 15757, 15758; KEGG R01773; MetaNetX MNXR100735.
- NADP+ + Homoserine ⇌ NADPH + H+, proton + Aspartate 4-semialdehyde in the chloroplast. L-homoserine:NADP+ oxidoreductase (EC 1.1.1.3), encoded by lcl_JAAGAX010000015.1_prot_KAF2290460.1_412 or lcl_JAAGAX010000015.1_prot_KAF2290471.1_401 or lcl_JAAGAX010000015.1_prot_KAF2290473.1_399. Rhea 15761, 15762; KEGG R01775; MetaNetX MNXR100734.
- H2O, water + NAD+ + 2,3,4,5-Tetrahydrodipicolinate ⇌ NADH + H+, proton + (2S,4S)-4-Hydroxy-2,3,4,5-tetrahydrodipicolinate in the chloroplast. 2,3,4,5-tetrahydrodipicolinate:NAD+ 4-oxidoreductase (EC 1.17.1.8), encoded by GH714_031508. Rhea 35323, 35324; KEGG R04198; MetaNetX MNXR108727.
- H2O, water + NADP+ + 2,3,4,5-Tetrahydrodipicolinate ⇌ NADPH + H+, proton + (2S,4S)-4-Hydroxy-2,3,4,5-tetrahydrodipicolinate in the chloroplast. 2,3,4,5-tetrahydrodipicolinate:NADP+ 4-oxidoreductase (EC 1.17.1.8), encoded by GH714_031508. Rhea 35331, 35332; KEGG R04199; MetaNetX MNXR148597.
- alpha-Ketoglutarate, 2-Oxoglutarate + Diaminopimelate ⇌ H2O, water + Glutamate + H+, proton + 2,3,4,5-Tetrahydrodipicolinate in the chloroplast. LL-2,6-diaminoheptanedioate:2-oxoglutarate aminotransferase (EC 2.6.1.83), encoded by lcl_JAAGAX010000013.1_prot_KAF2296482.1_1899. Rhea 23988, 23989; KEGG R07613; MetaNetX MNXR97144.
- Diaminopimelate ⇌ meso-Diaminopimelate in the chloroplast. LL-2,6-Diaminoheptanedioate 2-epimerase (EC 5.1.1.7), encoded by GH714_011902. Rhea 15393, 15394; KEGG R02735; MetaNetX MNXR97143.

Genes: lcl_JAAGAX010000015.1_prot_KAF2290460.1_412, lcl_JAAGAX010000015.1_prot_KAF2290471.1_401, lcl_JAAGAX010000015.1_prot_KAF2290473.1_399, GH714_011902, GH714_031508, lcl_JAAGAX010000013.1_prot_KAF2296482.1_1899

Subsystem: Lysine biosynthesis